43142 (SBRG/Pseudomonas_putida_GEMs): Threonine and Lysine Metabolism
Organism: an organism or community that the file does not name
16 reactions and 17 genes.
The model file names no subsystems; reactions are grouped by the subsystem or pathway that their identifiers have in BiGG, VMH, KEGG or MetaCyc, so a group may be only a fragment of its pathway.

reaction | equation | compartment | EC | gene rule | PMID
aspartate kinase | L-Aspartate + ATP ⇌ 4-Phospho-L-aspartate + ADP | cytosol | 2.7.2.4 | PP_4473 | -
aspartate semialdehyde dehydrogenase | L-Aspartate 4-semialdehyde + NADP+ + Phosphate ⇌ 4-Phospho-L-aspartate + H+ + NADPH | cytosol | 1.2.1.11 | PP_1989 | -
L allo threonine dehydrogenase | L-Allo-threonine + NADP+ ⇌ L-2-Amino-3-oxobutanoate + H+ + NADPH | cytosol | 1.1.1.381 | PP_4862 | -
L 2 amino 3 oxobutanoate decarboxylation spontaneous | L-2-Amino-3-oxobutanoate + H+ → Aminoacetone + CO2 | cytosol | 1.1.1.381 | PP_s0001 | -
aminopropanol dehydrogenase reversible | Aminoacetone + H+ + NADH ⇌ 1-Aminopropan-2-ol + NAD+ | cytosol | 1.1.1.75 | - | -
homoserine dehydrogenase NADPH | L-Homoserine + NADP+ ⇌ L-Aspartate 4-semialdehyde + H+ + NADPH | cytosol | 1.1.1.3 | PP_1470 | -
dihydrodipicolinate synthase | L-Aspartate 4-semialdehyde + Pyruvate → 2,3-Dihydrodipicolinate + 2 H2O + H+ | cytosol | 4.2.1.52 | PP_1237 | -
dihydrodipicolinate reductase NADPH | 2,3-Dihydrodipicolinate + H+ + NADPH → NADP+ + 2,3,4,5-Tetrahydrodipicolinate | cytosol | 1.3.1.26 | PP_4725 | -
tetrahydrodipicolinate succinylase | H2O + Succinyl-CoA + 2,3,4,5-Tetrahydrodipicolinate → CoA + N-Succinyl-2-L-amino-6-oxoheptanedioate | cytosol | 2.3.1.117 | PP_1530 | -
succinyldiaminopimelate transaminase | 2-Oxoglutarate + N-Succinyl-LL-2,6-diaminoheptanedioate ⇌ L-Glutamate + N-Succinyl-2-L-amino-6-oxoheptanedioate | cytosol | 2.6.1.17 | PP_1588 or PP_4481 | -
homoserine kinase | ATP + L-Homoserine → ADP + H+ + O-Phospho-L-homoserine | cytosol | 2.7.1.39 | PP_0121 | -
threonine synthase | H2O + O-Phospho-L-homoserine → Phosphate + L-Threonine | cytosol | 4.2.3.1 | PP_1471 | -
succinyl diaminopimelate desuccinylase | H2O + N-Succinyl-LL-2,6-diaminoheptanedioate → LL-2,6-Diaminoheptanedioate + Succinate | cytosol | 3.5.1.18 | PP_1525 | -
diaminopimelate epimerase | LL-2,6-Diaminoheptanedioate ⇌ Meso-2,6-Diaminoheptanedioate | cytosol | 5.1.1.7 | PP_5228 | -
diaminopimelate decarboxylase | Meso-2,6-Diaminoheptanedioate + H+ → CO2 + L-Lysine | cytosol | 4.1.1.20 | PP_5227 or 12633_01583 | -
lysine decarboxylase | H+ + L-Lysine → 1,5-Diaminopentane + CO2 | cytosol | 4.1.1.18 | PP_4140 | -

Genes: PP_s0001, PP_1989, PP_4473, PP_4862, PP_5227, 12633_01583, PP_5228, PP_4725, PP_1237, PP_1470, PP_0121, PP_4140, PP_1525, PP_1588, PP_4481, PP_1530, PP_1471